Aliivibrio_sp_A2_bc49_testmultiplegenomes (TheMEMOLab/SalmonMicrobialGenomeAtlas_SMGA): Pyrimidine synthesis
Organism: an organism or community that the file does not name
22 reactions and 10 genes.

1. Carbamoyl-Phosphate Synthase (Glutamine-Hydrolysing) (CBPS), EC 6.3.5.5
   2 ATP + L-glutamine + H2O + Bicarbonate -> 2 ADP + Carbamoyl phosphate + L-glutamate + 2 H+ + phosphate  (cytosol)
   Genes: Aliivibrio_sp._A2_bc49__testmultiplegenomes.RAST.CDS.1929 and Aliivibrio_sp._A2_bc49__testmultiplegenomes.RAST.CDS.1930

2. aspartate carbamoyltransferase (ASPCT), EC 2.1.3.2
   L-aspartate + Carbamoyl phosphate -> N-Carbamoyl-L-aspartate + H+ + phosphate  (cytosol)
   Genes: Aliivibrio_sp._A2_bc49__testmultiplegenomes.RAST.CDS.2012 or Aliivibrio_sp._A2_bc49__testmultiplegenomes.RAST.CDS.2013

3. Dihydroorotase (DHORTS), EC 3.5.2.3
   (S)-dihydroorotate + H2O <-> N-Carbamoyl-L-aspartate + H+  (cytosol)
   Genes: Aliivibrio_sp._A2_bc49__testmultiplegenomes.RAST.CDS.3252

4. CTP Synthase (Glutamine) (CTPS2), EC 6.3.4.2
   ATP + L-glutamine + H2O + UTP -> ADP + CTP + L-glutamate + 2 H+ + phosphate  (cytosol)
   Genes: Aliivibrio_sp._A2_bc49__testmultiplegenomes.RAST.CDS.204

5. dihydoorotic acid dehydrogenase (quinone8) (DHORD2)
   (S)-dihydroorotate + Ubiquinone-8 -> Orotate + Ubiquinol-8  (cytosol)
   Genes: Aliivibrio_sp._A2_bc49__testmultiplegenomes.RAST.CDS.1056

6. Orotidine-5-phosphate pyrophosphate phosphoribosyltransferase (OROTPT)
   Orotate + 5-Phospho-alpha-D-ribose 1-diphosphate -> Orotidine 5-phosphate + Diphosphate  (cytosol)
   Genes: Aliivibrio_sp._A2_bc49__testmultiplegenomes.RAST.CDS.2318

7. Orotidine-5-Phosphate Decarboxylase (OMPDC), EC 4.1.1.23
   H+ + Orotidine 5-phosphate -> CO2 + UMP  (cytosol)
   Genes: Aliivibrio_sp._A2_bc49__testmultiplegenomes.RAST.CDS.507

8. dihydroorotic acid (menaquinone-8) (DHORD5)
   (S)-dihydroorotate + Menaquinone 8 -> Menaquinol 8 + Orotate  (cytosol)
   Genes: Aliivibrio_sp._A2_bc49__testmultiplegenomes.RAST.CDS.1056

9. Uridine Kinase (ATP:Uridine) (URIK1), EC 2.7.1.213, 2.7.1.48
   ATP + Uridine -> ADP + H+ + UMP  (cytosol)
   Genes: Aliivibrio_sp._A2_bc49__testmultiplegenomes.RAST.CDS.510

10. cytidine kinase (dCTP:Cytidine) (URIK10)
   Cytidine + dCTP -> CMP + dCDP + H+  (cytosol)
   Genes: Aliivibrio_sp._A2_bc49__testmultiplegenomes.RAST.CDS.510

11. cytidine kinase (dUTP:Cytidine) (URIK11)
   Cytidine + dUTP -> CMP + dUDP + H+  (cytosol)
   Genes: Aliivibrio_sp._A2_bc49__testmultiplegenomes.RAST.CDS.510

12. cytidine kinase (dATP:Cytidine) (URIK12)
   Cytidine + dATP -> CMP + dADP + H+  (cytosol)
   Genes: Aliivibrio_sp._A2_bc49__testmultiplegenomes.RAST.CDS.510

13. cytidine kinase (dGTP:Cytidine) (URIK13)
   Cytidine + dGTP -> CMP + dGDP + H+  (cytosol)
   Genes: Aliivibrio_sp._A2_bc49__testmultiplegenomes.RAST.CDS.510

14. cytidine kinase (dTTP:Cytidine) (URIK14)
   Cytidine + dTTP -> CMP + dTDP + H+  (cytosol)
   Genes: Aliivibrio_sp._A2_bc49__testmultiplegenomes.RAST.CDS.510

15. uridine kinase (GTP:Uridine) (URIK2), EC 2.7.1.48
   GTP + Uridine -> GDP + H+ + UMP  (cytosol)
   Genes: Aliivibrio_sp._A2_bc49__testmultiplegenomes.RAST.CDS.510

16. uridine kinase (ITP:Uridine) (URIK3), EC 2.7.1.48
   ITP(3-) + Uridine -> H+ + IDP(3-) + UMP  (cytosol)
   Genes: Aliivibrio_sp._A2_bc49__testmultiplegenomes.RAST.CDS.510

17. uridine kinase (UTP:Uridine) (URIK4)
   Uridine + UTP -> H+ + UDP + UMP  (cytosol)
   Genes: Aliivibrio_sp._A2_bc49__testmultiplegenomes.RAST.CDS.510

18. uridine kinase (dCTP:Uridine) (URIK5)
   dCTP + Uridine -> dCDP + H+ + UMP  (cytosol)
   Genes: Aliivibrio_sp._A2_bc49__testmultiplegenomes.RAST.CDS.510

19. uridine kinase (dUTP:Uridine) (URIK6)
   dUTP + Uridine -> dUDP + H+ + UMP  (cytosol)
   Genes: Aliivibrio_sp._A2_bc49__testmultiplegenomes.RAST.CDS.510

20. uridine kinase (dATP:Uridine) (URIK7)
   dATP + Uridine -> dADP + H+ + UMP  (cytosol)
   Genes: Aliivibrio_sp._A2_bc49__testmultiplegenomes.RAST.CDS.510

21. uridine kinase (dGTP:Uridine) (URIK8)
   dGTP + Uridine -> dGDP + H+ + UMP  (cytosol)
   Genes: Aliivibrio_sp._A2_bc49__testmultiplegenomes.RAST.CDS.510

22. uridine kinase (dTTP:Uridine) (URIK9)
   dTTP + Uridine -> dTDP + H+ + UMP  (cytosol)
   Genes: Aliivibrio_sp._A2_bc49__testmultiplegenomes.RAST.CDS.510

Genes: Aliivibrio_sp._A2_bc49__testmultiplegenomes.RAST.CDS.2012, Aliivibrio_sp._A2_bc49__testmultiplegenomes.RAST.CDS.2013, Aliivibrio_sp._A2_bc49__testmultiplegenomes.RAST.CDS.1929, Aliivibrio_sp._A2_bc49__testmultiplegenomes.RAST.CDS.1930, Aliivibrio_sp._A2_bc49__testmultiplegenomes.RAST.CDS.204, Aliivibrio_sp._A2_bc49__testmultiplegenomes.RAST.CDS.1056, Aliivibrio_sp._A2_bc49__testmultiplegenomes.RAST.CDS.3252, Aliivibrio_sp._A2_bc49__testmultiplegenomes.RAST.CDS.507, Aliivibrio_sp._A2_bc49__testmultiplegenomes.RAST.CDS.2318, Aliivibrio_sp._A2_bc49__testmultiplegenomes.RAST.CDS.510